. (ModelSEED/MicrobiomeNotebooks): Exchange and demand reactions
Organism: Oscillibacter sp. KLE 1728
99 reactions.

Boundary reactions, extracellular, both ways: O2; Melibiose; Glycine; Pyruvate; fe3; Co2+; CO2; Putrescine; Sulfate; Mg; (R)-1,2-Propanediol; Cytosine; Cu2+; L-Proline; H2S2O3; Citrate; Amylotriose; D-Ribose; Gly-Phe; L-methionine R-oxide; Tetrathionate; XAN; H+; Allantoin; BIOT; Zn2+; Aminoethanol; BET; L-alanylglycine; NH3; met-L-ala-L; 2-keto-3-deoxygluconate; L-Leucine; Gly-Tyr; Ala-Leu; L-Arginine; BDOH; L-Methionine; Enterobactin; L-Alanine; Fe2+; Sulfite; gly-asp-L; H2O; Maltose; Thyminose; L-Aspartate; Maltohexaose; L-Lysine; L-Valine; (R)-3-Hydroxybutanoate; Spermidine; Succinate; Fe-enterochlin; Hg2+; ala-L-asp-L; Cys-Gly; Ala-Gln; gly-asn-L; Na+; Cd2+; L-Arabinose; Ornithine; Acetaldehyde; gly-glu-L; MTTL; Formate; Molybdate; Gly-Cys; L-Isoleucine; Ala-His; n-Butanol; D-Lactate; Phosphate; Gly-Leu; L-Methionine S-oxide; Ciliatine; Gly-Met; Thiamin; gly-pro-L; ala-L-Thr-L; Uracil; L-Glutamate; K+; Riboflavin; Gly-Gln; ala-L-glu-L; Fumarate; Pb; Ethanol; D-Methionine; D-Alanine; Acetate; Ala-Ala; Ni2+; H2S; chromate.
Boundary reactions, cytosol, leaves the system: Biomass; glycogen(n-1).